One subsystem of AGORA2 Streptococcus mutans 5DC8, a genome-scale metabolic model of Streptococcus mutans 5DC8, version 2.01: 4 reactions and 3 genes.

- Dimethylallyl diphosphate + Isopentenyl diphosphate → Geranyl diphosphate + Diphosphate in the cytosol. Dimethylallyltranstransferase (EC 2.5.1.1), encoded by unknown genes and D816_RS07125 and unknown gene.
- Geranyl diphosphate + Isopentenyl diphosphate → Farnesyl diphosphate + Diphosphate in the cytosol. Geranyltranstransferase (EC 2.5.1.10), encoded by unknown genes and D816_RS07125 and unknown gene) or D816_RS07125.
- Farnesyl diphosphate + Isopentenyl diphosphate → Diphosphate + trans,trans,cis-Geranylgeranyl diphosphate in the cytosol. Farnesyltranstransferase (Trans, Trans, Cis-Geranylgeranyl Diphosphate-Generating) (EC 2.5.1.-), encoded by D816_RS01770.
- H+ + NADH + O2 + squalene → (S)-2,3-epoxysqualene + H2O + NAD+ in the cytosol. Squalene epoxidase (nad[c]), encoded by WP_002263434.1.

Genes: D816_RS07125, D816_RS01770, WP_002263434.1

Subsystem: Cholesterol metabolism